Cardiolipin Biosynthesis CL(16:0/i-16:0/a-17:0/18:0) (SMP0208612)

Organism: Homo sapiens
Category: Metabolite Pathway / Metabolic

Summary
Cardiolipin (CL) is an important component of the inner mitochondrial membrane where it constitutes about 20% of the total lipid composition. It is essential for the optimal function of numerous enzymes that are involved in mitochondrial energy metabolism (Wikipedia). Cardiolipin biosynthesis occurs mainly in the mitochondria, but there also exists an alternative synthesis route for CDP-diacylglycerol that takes place in the endoplasmic reticulum. This second route may supplement this pathway. All membrane-localized enzymes are coloured dark green in the image. First, dihydroxyacetone phosphate (or glycerone phosphate) from glycolysis is used by the cytosolic enzyme glycerol-3-phosphate dehydrogenase [NAD(+)] to synthesize sn-glycerol 3-phosphate. Second, the mitochondrial outer membrane enzyme glycerol-3-phosphate acyltransferase esterifies an acyl-group to the sn-1 position of sn-glycerol 3-phosphate to form 1-acyl-sn-glycerol 3-phosphate (lysophosphatidic acid or LPA). Third, the enzyme 1-acyl-sn-glycerol-3-phosphate acyltransferase converts LPA into phosphatidic acid (PA or 1,2-diacyl-sn-glycerol 3-phosphate) by esterifying an acyl-group to the sn-2 position of the glycerol backbone. PA is then transferred to the inner mitochondrial membrane to continue cardiolipin synthesis. Fourth, magnesium-dependent phosphatidate cytidylyltransferase catalyzes the conversion of PA into CDP-diacylglycerol. Fifth, CDP-diacylglycerol--glycerol-3-phosphate 3-phosphatidyltransferase synthesizes phosphatidylglycerophosphate (PGP). Sixth, phosphatidylglycerophosphatase and protein-tyrosine phosphatase dephosphorylates PGP to form phosphatidylglycerol (PG). Last, cardiolipin synthase catalyzes the synthesis of cardiolipin by transferring a phosphatidyl group from a second CDP-diacylglycerol to PG. It requires a divalent metal cation cofactor.

References
PMID 16678169, PMID 21173190, PMID 22409430, PMID 18238778, PMID 16460752, PMID 24549054, PMID 7772607, PMID 14702039, PMID 17974005